Cardiolipin Biosynthesis CL(22:6(4Z,7Z,10Z,13Z,16Z,19Z)/16:1(9Z)/22:6(4Z,7Z,10Z,13Z,16Z,19Z)/18:1(11Z)) (SMP0080364, PW081380)

Organism: Bos taurus
Category: Metabolic

Description:
Cardiolipin (CL) is an important component of the inner mitochondrial membrane where it constitutes about 20% of the total lipid composition. It is essential for the optimal function of numerous enzymes that are involved in mitochondrial energy metabolism. (Wikipedia) Cardiolipin biosynthesis occurs mainly in the mitochondria, but there also exists an alternative synthesis route for CDP-diacylglycerol that takes place in the endoplasmic reticulum. This second route may supplement this pathway. All membrane-localized enzymes are coloured dark green in the image. First, dihydroxyacetone phosphate (or glycerone phosphate) from glycolysis is used by the cytosolic enzyme glycerol-3-phosphate dehydrogenase [NAD(+)] to synthesize sn-glycerol 3-phosphate. Second, the mitochondrial outer membrane enzyme glycerol-3-phosphate acyltransferase esterifies an acyl-group to the sn-1 position of sn-glycerol 3-phosphate to form 1-acyl-sn-glycerol 3-phosphate (lysophosphatidic acid or LPA). Third, the enzyme 1-acyl-sn-glycerol-3-phosphate acyltransferase converts LPA into phosphatidic acid (PA or 1,2-diacyl-sn-glycerol 3-phosphate) by esterifying an acyl-group to the sn-2 position of the glycerol backbone. PA is then transferred to the inner mitochondrial membrane to continue cardiolipin synthesis. Fourth, magnesium-dependent phosphatidate cytidylyltransferase catalyzes the conversion of PA into CDP-diacylglycerol. Fifth, CDP-diacylglycerol--glycerol-3-phosphate 3-phosphatidyltransferase synthesizes phosphatidylglycerophosphate (PGP). Sixth, phosphatidylglycerophosphatase and protein-tyrosine phosphatase dephosphorylates PGP to form phosphatidylglycerol (PG). Last, cardiolipin synthase catalyzes the synthesis of cardiolipin by transferring a phosphatidyl group from a second CDP-diacylglycerol to PG. It requires a divalent metal cation cofactor.

Proteins:
Glycerol-3-phosphate dehydrogenase [NAD(+)], cytoplasmic (GPD1, Q5EA88); Phosphatidate cytidylyltransferase 2 (CDS2, A0JNC1); Dihydroxyacetone phosphate acyltransferase (GNPAT, A4IF87); CDP-diacylglycerol--glycerol-3-phosphate 3-phosphatidyltransferase, mitochondrial (PGS1, Q2KJ28); CRLS1 protein (CRLS1, A5PJS7); Protein tyrosine phosphatase, mitochondrial 1 (PTPMT1, Q2NKZ7); 1-acyl-sn-glycerol-3-phosphate acyltransferase delta (AGPAT4, Q5E9R2)

Metabolites:
CDP-DG(22:6(4Z,7Z,10Z,13Z,16Z,19Z)/16:1(9Z)); CDP-DG(22:6(4Z,7Z,10Z,13Z,16Z,19Z)/18:1(11Z)); CL(22:6(4Z,7Z,10Z,13Z,16Z,19Z)/16:1(9Z)/22:6(4Z,7Z,10Z,13Z,16Z,19Z)/18:1(11Z)); Coenzyme A; Cytidine monophosphate; Cytidine triphosphate; Dihydroxyacetone phosphate; Docosahexaenoyl-CoA; Glycerol 3-phosphate; Hydrogen Ion; LPA(22:6(4Z,7Z,10Z,13Z,16Z,19Z)/0:0); NAD; NADH; PA(22:6(4Z,7Z,10Z,13Z,16Z,19Z)/16:1(9Z)); PG(22:6(4Z,7Z,10Z,13Z,16Z,19Z)/16:1(9Z)); PGP(22:6(4Z,7Z,10Z,13Z,16Z,19Z)/16:1(9Z)); Palmitoleyl-CoA; Phosphate; Pyrophosphate; Water

Steps:
1. NADH + Dihydroxyacetone phosphate + Hydrogen Ion => NAD + Glycerol 3-phosphate; enzyme: Glycerol-3-phosphate dehydrogenase [NAD(+)], cytoplasmic (GPD1)
2. Docosahexaenoyl-CoA + Glycerol 3-phosphate => Coenzyme A + LPA(22:6(4Z,7Z,10Z,13Z,16Z,19Z)/0:0); enzyme: Dihydroxyacetone phosphate acyltransferase (GNPAT)
3. LPA(22:6(4Z,7Z,10Z,13Z,16Z,19Z)/0:0) + Palmitoleyl-CoA => Coenzyme A + PA(22:6(4Z,7Z,10Z,13Z,16Z,19Z)/16:1(9Z)); enzyme: 1-acyl-sn-glycerol-3-phosphate acyltransferase delta (AGPAT4)
4. Transport: PA(22:6(4Z,7Z,10Z,13Z,16Z,19Z)/16:1(9Z)) [Mitochondrial Outer Membrane] => PA(22:6(4Z,7Z,10Z,13Z,16Z,19Z)/16:1(9Z)) [Mitochondrial Inner Membrane]
5. Cytidine triphosphate + PA(22:6(4Z,7Z,10Z,13Z,16Z,19Z)/16:1(9Z)) => Pyrophosphate + CDP-DG(22:6(4Z,7Z,10Z,13Z,16Z,19Z)/16:1(9Z)); enzyme: Phosphatidate cytidylyltransferase 2 (CDS2); EC 2.7.7.41
6. Glycerol 3-phosphate + CDP-DG(22:6(4Z,7Z,10Z,13Z,16Z,19Z)/16:1(9Z)) => Cytidine monophosphate + PGP(22:6(4Z,7Z,10Z,13Z,16Z,19Z)/16:1(9Z)); enzyme: CDP-diacylglycerol--glycerol-3-phosphate 3-phosphatidyltransferase, mitochondrial (PGS1); EC 2.7.8.5
7. PGP(22:6(4Z,7Z,10Z,13Z,16Z,19Z)/16:1(9Z)) + Water => PG(22:6(4Z,7Z,10Z,13Z,16Z,19Z)/16:1(9Z)) + Phosphate; enzyme: Protein tyrosine phosphatase, mitochondrial 1 (PTPMT1)
8. PG(22:6(4Z,7Z,10Z,13Z,16Z,19Z)/16:1(9Z)) + CDP-DG(22:6(4Z,7Z,10Z,13Z,16Z,19Z)/18:1(11Z)) => Cytidine monophosphate + CL(22:6(4Z,7Z,10Z,13Z,16Z,19Z)/16:1(9Z)/22:6(4Z,7Z,10Z,13Z,16Z,19Z)/18:1(11Z)); enzyme: CRLS1 protein (CRLS1)

Linked pathways:
Glycolysis via Dihydroxyacetone phosphate